Valine, leucine and isoleucine biosynthesis in Lactobacillus buchneri (strain NRRL B-30929)
Subsystem of Path2Models BMID000000141362, a genome-scale metabolic model of Lactobacillus buchneri (strain NRRL B-30929). It holds 12 reactions and 6 genes.
The model assigns no subsystems; reactions are grouped by the KEGG pathway of their KEGG reaction, so a group may be only a fragment of its pathway. Arrows are two-way because the pipeline did not curate directions.

1. 2,3-Dihydroxy-3-methylbutanoate hydro-lyase, EC 4.2.1.9
   2,3-dihydroxy-3-methylbutanoate ⇌ H2O + 3-methyl-2-oxobutanoate  (intracellular)

2. L-Valine:2-oxoglutarate aminotransferase, EC 2.6.1.42, 2.6.1.6
   3-methyl-2-oxobutanoate + L-glutamate ⇌ L-valine zwitterion + 2-oxoglutarate  (intracellular)
   Genes: Lbuc_0707 or Lbuc_0708 or MetaCyc_GJNY_734_MONOMER or MetaCyc_GJNY_735_MONOMER

3. L-Isoleucine:2-oxoglutarate aminotransferase, EC 2.6.1.42, 2.6.1.67
   2-oxoglutarate + L-isoleucine zwitterion ⇌ (S)-3-methyl-2-oxovalerate + L-glutamate  (intracellular)
   Genes: Lbuc_0707 or Lbuc_0708 or MetaCyc_GJNY_734_MONOMER or MetaCyc_GJNY_735_MONOMER

4. L-Isoleucine:NAD+ oxidoreductase(deaminating), EC 1.4.1.9
   H2O + L-isoleucine zwitterion + NAD(+) ⇌ H(+) + NADH(2-) + NH4(+) + (S)-3-methyl-2-oxovalerate  (intracellular)
   Genes: Lbuc_0707 or Lbuc_0708

5. (R)-2,3-Dihydroxy-3-methylpentanoate hydro-lyase, EC 4.2.1.9
   H2O + (S)-3-methyl-2-oxovalerate ⇌ (2R,3R)-2,3-dihydroxy-3-methylpentanoate  (intracellular)

6. L-leucine:NAD+ oxidoreductase (deaminating), EC 1.4.1.9
   H(+) + NADH(2-) + NH4(+) + 4-methyl-2-oxopentanoate ⇌ L-leucine zwitterion + H2O + NAD(+)  (intracellular)
   Genes: Lbuc_0707 or Lbuc_0708

7. L-Leucine:2-oxoglutarate aminotransferase, EC 2.6.1.42, 2.6.1.6, 2.6.1.67
   4-methyl-2-oxopentanoate + L-glutamate ⇌ L-leucine zwitterion + 2-oxoglutarate  (intracellular)
   Genes: Lbuc_0707 or Lbuc_0708 or MetaCyc_GJNY_734_MONOMER or MetaCyc_GJNY_735_MONOMER

8. L-Valine:NAD+ oxidoreductase(deaminating), EC 1.4.1.23, 1.4.1.9
   H(+) + NADH(2-) + NH4(+) + 3-methyl-2-oxobutanoate ⇌ L-valine zwitterion + H2O + NAD(+)  (intracellular)
   Genes: Lbuc_0707 or Lbuc_0708

9. L-Valine:pyruvate aminotransferase, EC 2.6.1.66
   3-methyl-2-oxobutanoate + L-alanine zwitterion ⇌ L-valine zwitterion + pyruvate  (intracellular)
   Genes: Lbuc_0707 or Lbuc_0708

10. pyruvate:2-oxobutanoate acetaldehydetransferase (decarboxylating), EC 2.2.1.6, 4.1.3.18
   H(+) + 2-oxobutanoate + pyruvate ⇌ (S)-2-hydroxy-2-ethyl-3-oxobutanoate + CO(2)  (intracellular)
   Genes: Lbuc_0072 or MetaCyc_GJNY_73_MONOMER

11. pyruvate:pyruvate acetaldehydetransferase (decarboxylating), EC 2.2.1.6, 4.1.3.18
   H(+) + 2 pyruvate ⇌ CO(2) + 2-acetyllactate  (intracellular)
   Genes: Lbuc_0072 or MetaCyc_GJNY_73_MONOMER

12. L-threonine ammonia-lyase (2-oxobutanoate-forming), EC 4.3.1.19
   NH4(+) + 2-oxobutanoate ⇌ L-threonine zwitterion  (intracellular)